450.90 (emmamglass/PATHGENN): Transport
Organism: Legionella longbeachae
38 reactions.
The model file names no subsystems; reactions are grouped by the subsystem or pathway that their identifiers have in BiGG, VMH, KEGG or MetaCyc, so a group may be only a fragment of its pathway.

- Malonate [extracellular] + Na+ [extracellular] <=> Na+ [cytosol] + Malonate [cytosol]. transport of malonate [extraorganism-cytosol](secondary symport), no gene assigned.
- 2 H+ [extracellular] + Malonate [extracellular] <=> 2 H+ [cytosol] + Malonate [cytosol]. Malonate transport via proton symport, no gene assigned.
- H2O [extracellular] + L-Tyrosine [extracellular] + ATP [cytosol] => ADP [cytosol] + Phosphate [cytosol] + H+ [cytosol] + L-Tyrosine [cytosol]. ATP phosphohydrolase (polar-amino-acid-importing) (EC 3.6.3.21), no gene assigned.
- 2 H+ [extracellular] + 2 L-Histidine [extracellular] <=> 2 H+ [cytosol] + 2 L-Histidine [cytosol]. Cotransport of L-histidine and H+, no gene assigned.
- 2 L-Methionine [extracellular] + 2 H+ [extracellular] <=> 2 L-Methionine [cytosol] + 2 H+ [cytosol]. Cotransport of L-methionine and H+, no gene assigned.
- Mg [extracellular] + H2O [extracellular] + ATP [cytosol] => ADP [cytosol] + Phosphate [cytosol] + H+ [cytosol] + Mg [cytosol]. Mg2+-Importing Atpase (EC 3.6.3.2, 7.2.2.m), no gene assigned.
- Oxaloacetate [extracellular] + Citrate [extracellular] + H+ [extracellular] <=> Oxaloacetate [cytosol] + H+ [cytosol] + Citrate [cytosol]. JM_Cre_733, no gene assigned.
- Adenosine [extracellular] <=> Adenosine [cytosol]. adenosine transport via diffusion (extracellular to periplasm), no gene assigned.
- H2O [extracellular] + Phosphate [extracellular] + ATP [cytosol] => ADP [cytosol] + 2 Phosphate [cytosol] + H+ [cytosol]. Phosphate-Transporting Atpase (EC 3.6.3.27, 3.A.1.7.-, 7.3.2.1), no gene assigned.
- Co2+ [extracellular] + H2O [extracellular] + ATP [cytosol] <=> ADP [cytosol] + Phosphate [cytosol] + H+ [cytosol] + Co2+ [cytosol]. Rxnbwi-115367.Ce, no gene assigned.
- L-Valine [extracellular] + H2O [extracellular] + ATP [cytosol] => ADP [cytosol] + Phosphate [cytosol] + H+ [cytosol] + L-Valine [cytosol]. Nonpolar-Amino-Acid-Transporting Atpase (EC 3.6.3.22), no gene assigned.
- 2 L-Phenylalanine [extracellular] + 2 H+ [extracellular] <=> 2 L-Phenylalanine [cytosol] + 2 H+ [cytosol]. Cotransport of L-phenylalanine and H+, no gene assigned.
- H2O [cytosol] + ATP [cytosol] + Pyridoxol [extracellular] => ADP [cytosol] + Phosphate [cytosol] + H+ [cytosol] + Pyridoxol [cytosol]. Pyridoxine active transporter, no gene assigned.
- Mn2+ [extracellular] + H2O [extracellular] + ATP [cytosol] <=> Mn2+ [cytosol] + ADP [cytosol] + Phosphate [cytosol] + H+ [cytosol]. Abc-Type Manganese Permease Complex (EC 3.6.3.35, 3.A.1.15.-, 7.2.2.c), no gene assigned.
- 2 H+ [extracellular] + 2 L-Leucine [extracellular] <=> 2 H+ [cytosol] + 2 L-Leucine [cytosol]. Cotransport of L-leucine and H+, no gene assigned.
- L-Tryptophan [extracellular] + H2O [extracellular] + ATP [cytosol] => ADP [cytosol] + Phosphate [cytosol] + L-Tryptophan [cytosol] + H+ [cytosol]. Nonpolar-Amino-Acid-Transporting Atpase (EC 3.6.3.22), no gene assigned.
- BIOT [extracellular] + H2O [extracellular] + ATP [cytosol] => ADP [cytosol] + Phosphate [cytosol] + H+ [cytosol] + BIOT [cytosol]. Biotin ABC transporter, no gene assigned.
- 2 L-Cysteine [extracellular] + 2 H+ [extracellular] <=> 2 H+ [cytosol] + 2 L-Cysteine [cytosol]. Cotransport of L-cysteine and H+, no gene assigned.
- Citrulline [extracellular] <=> Citrulline [cytosol]. TRANS-RXN-227.cm, no gene assigned.
- Thiamin [extracellular] + H2O [extracellular] + ATP [cytosol] => ADP [cytosol] + Phosphate [cytosol] + H+ [cytosol] + Thiamin [cytosol]. Thiamine Transport Via Abc System (EC 7.6.2.p), no gene assigned.
- Folate [extracellular] <=> Folate [cytosol]. Folate Transport (Plasma Membrane), no gene assigned.
- 2 NADPH [cytosol] + O2 [cytosol] + 14 H+ [cytosol] => 2 H2O [extracellular] + 2 NADP [cytosol] + 12 H+ [extracellular]. Light_rxn_1, no gene assigned.
- H2O [extracellular] + ATP [cytosol] + Ca2+ [extracellular] <=> ADP [cytosol] + Phosphate [cytosol] + Ca2+ [cytosol] + H+ [cytosol]. calcium efflux  via ABC system (EC 3.6.3.-, 3.6.3.8, 7.2.2.h), no gene assigned.
- 3 ADP [cytosol] + 3 Phosphate [extracellular] + 14 H+ [extracellular] <=> 3 H2O [cytosol] + 3 ATP [cytosol] + 11 H+ [cytosol]. Light_rxn_2, no gene assigned.
- Riboflavin [extracellular] <=> Riboflavin [cytosol]. Riboflavin permease, no gene assigned.
- 2 Cl- [extracellular] + H+ [extracellular] <=> H+ [cytosol] + 2 Cl- [cytosol]. Chloride/Proton Antiport, no gene assigned.
- Deoxycytidine [extracellular] <=> Deoxycytidine [cytosol]. deoxycytidine transport via diffusion (extracellular to periplasm), no gene assigned.
- L-Glutamate [extracellular] + L-Aspartate [extracellular] <=> L-Glutamate [cytosol] + L-Aspartate [cytosol]. aspartate-glutamate peroxisomal shuttle, no gene assigned.
- L-Glutamate [extracellular] + L-Proline [extracellular] <=> L-Glutamate [cytosol] + L-Proline [cytosol]. -, no gene assigned.
- 2 L-Alanine [extracellular] + 2 H+ [extracellular] <=> 2 L-Alanine [cytosol] + 2 H+ [cytosol]. Cotransport of L-alanine and H+, no gene assigned.
- 2 L-Serine [extracellular] + 2 H+ [extracellular] <=> 2 L-Serine [cytosol] + 2 H+ [cytosol]. Cotransport of L-serine and H+, no gene assigned.
- 2 Glycine [extracellular] + 2 H+ [extracellular] <=> 2 Glycine [cytosol] + 2 H+ [cytosol]. Cotransport of L-glycine and H+, no gene assigned.
- L-Threonine [extracellular] + Na+ [extracellular] <=> L-Threonine [cytosol] + Na+ [cytosol]. L-threonine  via sodium symport (periplasm), no gene assigned.
- H+ [extracellular] + L-Asparagine [extracellular] <=> H+ [cytosol] + L-Asparagine [cytosol]. Trans-Rxnbwi-115637.Ce.Maizeexp.Asn_Asn, no gene assigned.
- L-Isoleucine [extracellular] + Na+ [extracellular] <=> L-Isoleucine [cytosol] + Na+ [cytosol]. Branched-chain amino acid:Na+ symporter (Isoleucine), no gene assigned.
- L-Arginine [extracellular] + L-Glutamine [extracellular] <=> L-Arginine [cytosol] + L-Glutamine [cytosol]. sodium independent glutamine/arginine exchange, no gene assigned.
- D-Glucose [extracellular] + Phosphoenolpyruvate [cytosol] => Pyruvate [cytosol] + D-glucose-6-phosphate [cytosol]. D-glucose transport via PEP:Pyr PTS (periplasm), no gene assigned.
- L-Lysine [extracellular] <=> L-Lysine [cytosol]. L-lysine transport via diffusion (extracellular to periplasm), no gene assigned.